Pathway: Biosynthesis of secondary metabolites - Azospirillum humicireducens (part 3 of 3)
KEGG pathway ahu01110
Organism: Azospirillum humicireducens (Prokaryotes > Bacteria > Alphaproteobacteria > Azospirillum)
Genes are placed on KEGG's reference pathway by orthology. The organism may not use every step.

[Further reactions]
  Phosphatidylethanolamine <=> Phosphatidyl-N-methylethanolamine. S-Adenosyl-L-methionine + Phosphatidylethanolamine <=> S-Adenosyl-L-homocysteine + Phosphatidyl-N-methylethanolamine (R02056, EC 2.1.1.17). Catalysed by phosphatidylethanolamine/phosphatidyl-N-methylethanolamine N-methyltransferase: A6A40_06620, A6A40_13385, A6A40_30135.
  Phosphatidyl-N-methylethanolamine <=> Phosphatidyl-N-dimethylethanolamine. S-Adenosyl-L-methionine + Phosphatidyl-N-methylethanolamine <=> S-Adenosyl-L-homocysteine + Phosphatidyl-N-dimethylethanolamine (R03424, EC 2.1.1.71). Catalysed by phosphatidylethanolamine/phosphatidyl-N-methylethanolamine N-methyltransferase: A6A40_06620, A6A40_13385, A6A40_30135.
  Phosphatidyl-N-dimethylethanolamine <=> Phosphatidylcholine. S-Adenosyl-L-methionine + Phosphatidyl-N-dimethylethanolamine <=> S-Adenosyl-L-homocysteine + Phosphatidylcholine (R01320, EC 2.1.1.71). Catalysed by phosphatidylethanolamine/phosphatidyl-N-methylethanolamine N-methyltransferase: A6A40_06620, A6A40_13385, A6A40_30135.
  ADP <=> ATP. ATP + NDP <=> ADP + Nucleoside triphosphate (R00331, EC 2.7.4.6). Catalysed by nucleoside-diphosphate kinase: A6A40_04170.
  L-Glutamate 5-semialdehyde <=> L-Glutamyl 5-phosphate. L-Glutamate 5-semialdehyde + Orthophosphate + NADP+ <=> L-Glutamyl 5-phosphate + NADPH + H+ (R03313, EC 1.2.1.41). Catalysed by glutamate-5-semialdehyde dehydrogenase: A6A40_09550.
  N-Acetyl-L-glutamate 5-semialdehyde <=> N-Acetyl-L-glutamate 5-phosphate. N-Acetyl-L-glutamate 5-semialdehyde + Orthophosphate + NADP+ <=> N-Acetyl-L-glutamate 5-phosphate + NADPH + H+ (R03443, EC 1.2.1.38). Catalysed by N-acetyl-gamma-glutamyl-phosphate reductase: A6A40_19425.
  L-Ornithine <=> Putrescine. L-Ornithine <=> Putrescine + CO2 (R00670, EC 4.1.1.17). Catalysed by ornithine decarboxylase: A6A40_02035, A6A40_04930, A6A40_20110.
  L-Ornithine <=> L-Proline. L-Ornithine <=> L-Proline + Ammonia (R00671, EC 4.3.1.12). Catalysed by ornithine cyclodeaminase: A6A40_15360.
  sn-Glycerol 3-phosphate <=> Glycerone phosphate. sn-Glycerol 3-phosphate + NAD+ <=> Glycerone phosphate + NADH + H+ (R00842, EC 1.1.1.94). Catalysed by glycerol-3-phosphate dehydrogenase (NAD(P)+): A6A40_01015.
  sn-Glycerol 3-phosphate <=> Glycerone phosphate. sn-Glycerol 3-phosphate + NADP+ <=> Glycerone phosphate + NADPH + H+ (R00844, EC 1.1.1.94). Catalysed by glycerol-3-phosphate dehydrogenase (NAD(P)+): A6A40_01015.
  sn-Glycerol 3-phosphate <=> Glycerone phosphate. sn-Glycerol 3-phosphate + FAD <=> Glycerone phosphate + FADH2 (R00848, EC 1.1.5.3). Catalysed by glycerol-3-phosphate dehydrogenase: A6A40_13450.
  sn-Glycerol 3-phosphate <=> 1-Acyl-sn-glycerol 3-phosphate. Acyl phosphate + sn-Glycerol 3-phosphate <=> 1-Acyl-sn-glycerol 3-phosphate + Orthophosphate (R12241, EC 2.3.1.275). Catalysed by acyl phosphate:glycerol-3-phosphate acyltransferase: plsY (A6A40_05505).
  D-Ribulose 5-phosphate <=> D-Xylulose 5-phosphate (R01529, EC 5.1.3.1). Catalysed by ribulose-phosphate 3-epimerase: A6A40_05315, rpe (A6A40_28750).
  2-Polyprenyl-6-methoxyphenol <=> 2-Polyprenyl-6-methoxy-1,4-benzoquinone. 2-Polyprenyl-6-methoxyphenol + Oxygen <=> 2-Polyprenyl-6-methoxy-1,4-benzoquinone + H2O (R08773, EC 1.14.13.-). Catalysed by 2-octaprenyl-6-methoxyphenol hydroxylase: A6A40_25435.
  2-Polyprenyl-6-methoxy-1,4-benzoquinone <=> 2-Polyprenyl-3-methyl-6-methoxy-1,4-benzoquinone. 2-Polyprenyl-6-methoxy-1,4-benzoquinone + S-Adenosyl-L-methionine <=> 2-Polyprenyl-3-methyl-6-methoxy-1,4-benzoquinone + S-Adenosyl-L-homocysteine (R08774). Catalysed by demethylmenaquinone methyltransferase / 2-methoxy-6-polyprenyl-1,4-benzoquinol methylase: ubiE.
  2-Polyprenyl-3-methyl-6-methoxy-1,4-benzoquinone <=> 2-Polyprenyl-3-methyl-5-hydroxy-6-methoxy-1,4-benzoquinone. 2-Polyprenyl-3-methyl-6-methoxy-1,4-benzoquinone + Reduced acceptor + Oxygen <=> 2-Polyprenyl-3-methyl-5-hydroxy-6-methoxy-1,4-benzoquinone + Acceptor + H2O (R08775, EC 1.14.13.-). Catalysed by 3-demethoxyubiquinol 3-hydroxylase: A6A40_00935.
  D-Fructose 6-phosphate <=> D-Fructose 1,6-bisphosphate. ATP + D-Fructose 6-phosphate <=> ADP + D-Fructose 1,6-bisphosphate (R00756, EC 2.7.1.11). Catalysed by ATP-dependent phosphofructokinase / diphosphate-dependent phosphofructokinase: A6A40_06060.
  D-Fructose 1,6-bisphosphate <=> Glycerone phosphate + D-Glyceraldehyde 3-phosphate (R01068, EC 4.1.2.13). Catalysed by fructose-bisphosphate aldolase, class II: A6A40_28775.
  D-Glyceraldehyde 3-phosphate <=> Glycerone phosphate (R01015, EC 5.3.1.1). Catalysed by triosephosphate isomerase (TIM): A6A40_05750.
  D-Glyceraldehyde 3-phosphate <=> 3-Phospho-D-glyceroyl phosphate. D-Glyceraldehyde 3-phosphate + Orthophosphate + NAD+ <=> 3-Phospho-D-glyceroyl phosphate + NADH + H+ (R01061, EC 1.2.1.12). Catalysed by glyceraldehyde 3-phosphate dehydrogenase (phosphorylating): gap (A6A40_03350).
  D-Glyceraldehyde 3-phosphate + D-Fructose 6-phosphate <=> D-Erythrose 4-phosphate + D-Xylulose 5-phosphate. D-Fructose 6-phosphate + D-Glyceraldehyde 3-phosphate <=> D-Erythrose 4-phosphate + D-Xylulose 5-phosphate (R01067, EC 2.2.1.1). Catalysed by transketolase: tkt (A6A40_03355), tkt (A6A40_16795), A6A40_21965, A6A40_21970, tkt (A6A40_28770).
  D-Glyceraldehyde 3-phosphate + Sedoheptulose 7-phosphate <=> D-Xylulose 5-phosphate + D-Ribose 5-phosphate. Sedoheptulose 7-phosphate + D-Glyceraldehyde 3-phosphate <=> D-Ribose 5-phosphate + D-Xylulose 5-phosphate (R01641, EC 2.2.1.1). Catalysed by transketolase: tkt, A6A40_21965, A6A40_21970.
  D-Ribose 5-phosphate <=> 5-Phospho-alpha-D-ribose 1-diphosphate. ATP + D-Ribose 5-phosphate <=> AMP + 5-Phospho-alpha-D-ribose 1-diphosphate (R01049, EC 2.7.6.1). Catalysed by ribose-phosphate pyrophosphokinase: A6A40_08975, A6A40_13845.
  D-Ribose 5-phosphate <=> D-Ribulose 5-phosphate (R01056, EC 5.3.1.6). Catalysed by ribose 5-phosphate isomerase B: rpiB (A6A40_03565).
  D-Glyceraldehyde 3-phosphate + Sedoheptulose 7-phosphate <=> D-Erythrose 4-phosphate + D-Fructose 6-phosphate. Sedoheptulose 7-phosphate + D-Glyceraldehyde 3-phosphate <=> D-Erythrose 4-phosphate + D-Fructose 6-phosphate (R08575, EC 2.2.1.2). Catalysed by transaldolase: fsa (A6A40_10365).
  D-Fructose 6-phosphate <=> D-Fructose 1,6-bisphosphate. D-Fructose 1,6-bisphosphate + H2O <=> D-Fructose 6-phosphate + Orthophosphate (R00762, EC 3.1.3.11). Catalysed by fructose-1,6-bisphosphatase II / sedoheptulose-1,7-bisphosphatase: glpX (A6A40_06575).
  D-Fructose 6-phosphate <=> D-Fructose 1,6-bisphosphate. Diphosphate + D-Fructose 6-phosphate <=> Orthophosphate + D-Fructose 1,6-bisphosphate (R00764, EC 2.7.1.90). Catalysed by ATP-dependent phosphofructokinase / diphosphate-dependent phosphofructokinase: A6A40_06060.
  2-Oxoadipate <=> Glutaryl-CoA. 2-Oxoadipate + CoA + NAD+ <=> Glutaryl-CoA + CO2 + NADH + H+ (R01933, EC 1.2.1.-). Catalysed by dihydrolipoyl dehydrogenase: A6A40_10385; 2-oxoglutarate dehydrogenase E2 component (dihydrolipoamide succinyltransferase): A6A40_00790.
  Glutaryl-CoA <=> Crotonoyl-CoA. Glutaryl-CoA + Electron-transferring flavoprotein <=> Crotonoyl-CoA + Reduced electron-transferring flavoprotein + CO2 (R02488, EC 1.3.8.6). Catalysed by glutaryl-CoA dehydrogenase: A6A40_26400.
  Indole <=> L-Tryptophan. L-Serine + Indole <=> L-Tryptophan + H2O (R00674, EC 4.2.1.20). Catalysed by tryptophan synthase alpha chain: A6A40_11715; tryptophan synthase beta chain: trpB.
  L-Arginine <=> Urea + L-Ornithine. L-Arginine + H2O <=> L-Ornithine + Urea (R00551, EC 3.5.3.1). Catalysed by arginase: rocF (A6A40_15365).
  Agmatine <=> N-Carbamoylputrescine. Agmatine + H2O <=> N-Carbamoylputrescine + Ammonia (R01416, EC 3.5.3.12). Catalysed by agmatine deiminase: A6A40_27555.
  Propanoyl-CoA <=> (S)-Methylmalonyl-CoA. ATP + Propanoyl-CoA + HCO3- <=> ADP + Orthophosphate + (S)-Methylmalonyl-CoA (R01859, EC 6.4.1.3). Catalysed by propionyl-CoA carboxylase alpha subunit: A6A40_28355; propionyl-CoA carboxylase beta subunit: A6A40_28350.
  Isocitrate <=> Oxalosuccinate. Isocitrate + NADP+ <=> Oxalosuccinate + NADPH + H+ (R01899, EC 1.1.1.42). Catalysed by isocitrate dehydrogenase: A6A40_07165, A6A40_07205.
  Oxalosuccinate <=> 2-Oxoglutarate. Oxalosuccinate <=> 2-Oxoglutarate + CO2 (R00268, EC 1.1.1.42). Catalysed by isocitrate dehydrogenase: A6A40_07165, A6A40_07205.
  (S)-Malate <=> Fumarate. (S)-Malate <=> Fumarate + H2O (R01082, EC 4.2.1.2). Catalysed by fumarate hydratase, class I: A6A40_19805; fumarate hydratase, class II: fumC (A6A40_06105).
  alpha-D-Glucose 6-phosphate <=> beta-D-Glucose 6-phosphate (R02739, EC 5.3.1.9). Catalysed by glucose-6-phosphate isomerase: A6A40_02550.
  beta-D-Glucose 6-phosphate <=> D-Glucono-1,5-lactone 6-phosphate. beta-D-Glucose 6-phosphate + NADP+ <=> D-Glucono-1,5-lactone 6-phosphate + NADPH + H+ (R02736, EC 1.1.1.363, 1.1.1.49). Catalysed by glucose-6-phosphate 1-dehydrogenase: zwf (A6A40_28675).
  beta-D-Glucose 6-phosphate <=> D-Glucono-1,5-lactone 6-phosphate. beta-D-Glucose 6-phosphate + NAD+ <=> D-Glucono-1,5-lactone 6-phosphate + NADH + H+ (R10907, EC 1.1.1.363). Catalysed by glucose-6-phosphate 1-dehydrogenase: zwf.
  alpha-D-Glucose 6-phosphate <=> beta-D-Fructose 6-phosphate (R02740, EC 5.3.1.9). Catalysed by glucose-6-phosphate isomerase: A6A40_02550.
  alpha-D-Glucose 6-phosphate <=> D-Fructose 6-phosphate (R13199, EC 5.3.1.9). Catalysed by glucose-6-phosphate isomerase: A6A40_02550.
  D-Glucose 6-phosphate <=> D-Glucose. ATP + D-Glucose <=> ADP + D-Glucose 6-phosphate (R00299, EC 2.7.1.2). Catalysed by glucokinase: A6A40_00645.
  D-Gluconic acid <=> 6-Phospho-D-gluconate. ATP + D-Gluconic acid <=> ADP + 6-Phospho-D-gluconate (R01737, EC 2.7.1.12). Catalysed by gluconokinase: A6A40_24280.
  D-Glucose 6-phosphate <=> D-Fructose 6-phosphate (R00771, EC 5.3.1.9). Catalysed by glucose-6-phosphate isomerase: A6A40_02550.
  1D-myo-Inositol 3-phosphate <=> myo-Inositol. 1D-myo-Inositol 3-phosphate + H2O <=> myo-Inositol + Orthophosphate (R01187, EC 3.1.3.25). Catalysed by myo-inositol-1(or 4)-monophosphatase: A6A40_03300.
  Starch <=> D-Glucose 1-phosphate. Starch + Orthophosphate <=> Amylose + D-Glucose 1-phosphate (R02111, EC 2.4.1.1). Catalysed by glycogen phosphorylase: A6A40_04810; 4-alpha-glucanotransferase: malQ (A6A40_19375).
  Starch <=> Maltose + Dextrin. Starch <=> Dextrin + Maltose (R02112, EC 3.2.1.1). Catalysed by maltose alpha-D-glucosyltransferase / alpha-amylase: treS (A6A40_19395).
  Maltodextrin <=> Maltose. Maltodextrin + H2O <=> Maltose (R11262, EC 3.2.1.1). Catalysed by maltose alpha-D-glucosyltransferase / alpha-amylase: treS.
  L-Homoserine <=> O-Succinyl-L-homoserine. Succinyl-CoA + L-Homoserine <=> CoA + O-Succinyl-L-homoserine (R01777, EC 2.3.1.46). Catalysed by homoserine O-acetyltransferase/O-succinyltransferase: A6A40_20140, A6A40_21360.
  O-Succinyl-L-homoserine <=> Succinate + L-Cystathionine. O-Succinyl-L-homoserine + L-Cysteine <=> L-Cystathionine + Succinate (R03260, EC 2.5.1.48). Catalysed by cystathionine gamma-synthase: A6A40_29360.
  Succinate <=> Succinyl-CoA. ATP + Succinate + CoA <=> ADP + Orthophosphate + Succinyl-CoA (R00405, EC 6.2.1.5). Catalysed by succinyl-CoA synthetase alpha subunit: A6A40_00800; succinyl-CoA synthetase beta subunit: A6A40_00805.
  Succinate <=> Fumarate. Quinone + Succinate <=> Hydroquinone + Fumarate (R02164, EC 1.3.5.1). Catalysed by succinate dehydrogenase flavoprotein subunit: A6A40_11220; succinate dehydrogenase iron-sulfur subunit: A6A40_11215; succinate dehydrogenase cytochrome b subunit: sdhC (A6A40_11230); succinate dehydrogenase membrane anchor subunit: sdhD (A6A40_11225).
  Succinate <=> Succinyl-CoA. Succinyl-CoA + Acetate <=> Acetyl-CoA + Succinate (R10343, EC 2.8.3.18). Catalysed by succinyl-CoA:acetate CoA-transferase: A6A40_26915.
  L-Threonine <=> Glycine. L-Threonine <=> Glycine + Acetaldehyde (R00751, EC 4.1.2.48). Catalysed by threonine aldolase: A6A40_25750.
  L-Threonine <=> 2-Oxobutanoate. L-Threonine <=> 2-Oxobutanoate + Ammonia (R00996, EC 4.3.1.19). Catalysed by threonine dehydratase: A6A40_24775, A6A40_29285; L-serine/L-threonine ammonia-lyase: A6A40_19220.
  Penicillin <=> 6-Aminopenicillanate. Penicillin + H2O <=> Carboxylate + 6-Aminopenicillanate (R02170, EC 3.5.1.11). Catalysed by penicillin G amidase: A6A40_24770.
  Penicillin <=> Penicilloic acid. Penicillin + H2O <=> Penicilloic acid (R06363, EC 3.5.2.6). Catalysed by beta-lactamase class A: A6A40_21850.
  Fe-coproporphyrin III <=> Coproporphyrin III. Fe-coproporphyrin III + 2 H+ <=> Coproporphyrin III + Fe2+ (R11329, EC 4.99.1.9). Catalysed by protoporphyrin/coproporphyrin ferrochelatase: hemH.
  Aminofructose 6-phosphate <=> Iminoerythrose 4-phosphate. Aminofructose 6-phosphate + D-Ribose 5-phosphate <=> Iminoerythrose 4-phosphate + Sedoheptulose 7-phosphate (R06590, EC 2.2.1.1). Catalysed by transketolase: tkt, A6A40_21965, A6A40_21970.
  4,4'-Diaponeurosporene <=> 4,4'-Diaponeurosporenic acid. 4,4'-Diaponeurosporene + 3 Reduced acceptor + 3 Oxygen <=> 4,4'-Diaponeurosporenic acid + 3 Acceptor + 4 H2O (R07654). Catalysed by diapolycopene oxygenase: A6A40_28985.
  4,4'-Diapolycopene <=> 4,4'-Diapolycopenedial. 4,4'-Diapolycopene + 4 Reduced acceptor + 4 Oxygen <=> 4,4'-Diapolycopenedial + 4 Acceptor + 6 H2O (R09671, EC 1.14.99.44). Catalysed by diapolycopene oxygenase: A6A40_28985.
  AMP <=> ADP. ATP + AMP <=> 2 ADP (R00127, EC 2.7.4.3). Catalysed by adenylate kinase: A6A40_01950.
  IMP <=> 1-(5'-Phosphoribosyl)-5-formamido-4-imidazolecarboxamide. IMP + H2O <=> 1-(5'-Phosphoribosyl)-5-formamido-4-imidazolecarboxamide (R01127, EC 3.5.4.10). Catalysed by phosphoribosylaminoimidazolecarboxamide formyltransferase / IMP cyclohydrolase: purH (A6A40_10935).
  IMP <=> Xanthosine 5'-phosphate. IMP + NAD+ + H2O <=> Xanthosine 5'-phosphate + NADH + H+ (R01130, EC 1.1.1.205). Catalysed by IMP dehydrogenase: A6A40_08330.
  Xanthosine 5'-phosphate <=> Xanthine. Xanthosine 5'-phosphate + Diphosphate <=> Xanthine + 5-Phospho-alpha-D-ribose 1-diphosphate (R02142, EC 2.4.2.22). Catalysed by xanthine phosphoribosyltransferase: A6A40_14565.
  Xanthosine 5'-phosphate <=> Xanthosine. Xanthosine 5'-phosphate + H2O <=> Xanthosine + Orthophosphate (R02719, EC 3.1.3.5). Catalysed by 5'/3'-nucleotidase: A6A40_04950; 5'-nucleotidase / UDP-sugar diphosphatase: A6A40_29310.
  Xanthosine <=> Xanthine. Xanthosine + Orthophosphate <=> Xanthine + alpha-D-Ribose 1-phosphate (R02297, EC 2.4.2.1). Catalysed by purine-nucleoside phosphorylase: A6A40_20800.
  L-Asparagine <=> L-Aspartate. L-Asparagine + H2O <=> L-Aspartate + Ammonia (R00485, EC 3.5.1.1). Catalysed by L-asparaginase: A6A40_00425, A6A40_15205; L-asparaginase / beta-aspartyl-peptidase: A6A40_16620.
  Sulfate <=> Adenylyl sulfate. ATP + Sulfate <=> Diphosphate + Adenylyl sulfate (R00529, EC 2.7.7.4). Catalysed by bifunctional enzyme CysN/CysC: cysC (A6A40_03165), A6A40_24240; sulfate adenylyltransferase subunit 2: A6A40_03170, A6A40_24235.
  L-Asparagine <=> L-Aspartate. ATP + L-Aspartate + L-Glutamine + H2O <=> AMP + Diphosphate + L-Asparagine + L-Glutamate (R00578, EC 6.3.5.4). Catalysed by asparagine synthase (glutamine-hydrolysing): A6A40_16335, asnB (A6A40_20635).
  N-Acetylornithine <=> L-Ornithine. N-Acetylornithine + H2O <=> Acetate + L-Ornithine (R00669, EC 3.5.1.16). Catalysed by acetylornithine deacetylase: argE (A6A40_18590), A6A40_27900.
  (S)-Lactate <=> Pyruvate. (S)-Lactate + NAD+ <=> Pyruvate + NADH + H+ (R00703, EC 1.1.1.27). Catalysed by L-lactate dehydrogenase: A6A40_11610.
  Ethanol <=> Acetaldehyde. Ethanol + NAD+ <=> Acetaldehyde + NADH + H+ (R00754, EC 1.1.1.1). Catalysed by alcohol dehydrogenase: A6A40_27790; S-(hydroxymethyl)glutathione dehydrogenase / alcohol dehydrogenase: A6A40_29395; acetaldehyde dehydrogenase / alcohol dehydrogenase: A6A40_21860; alcohol / (R,R)-butanediol / aldehyde dehydrogenase: A6A40_21240.
  5-Phosphoribosylamine <=> 5-Phospho-alpha-D-ribose 1-diphosphate. 5-Phosphoribosylamine + Diphosphate + L-Glutamate <=> L-Glutamine + 5-Phospho-alpha-D-ribose 1-diphosphate + H2O (R01072, EC 2.4.2.14). Catalysed by amidophosphoribosyltransferase: A6A40_05905.
  L-Leucine <=> 4-Methyl-2-oxopentanoate. L-Leucine + 2-Oxoglutarate <=> 4-Methyl-2-oxopentanoate + L-Glutamate (R01090, EC 2.6.1.42). Catalysed by branched-chain amino acid aminotransferase: A6A40_11205, A6A40_19075, A6A40_28125.
  Butanoyl-CoA <=> Crotonoyl-CoA. Butanoyl-CoA + FAD <=> FADH2 + Crotonoyl-CoA (R01175, EC 1.3.8.1, 1.3.8.7). Catalysed by butyryl-CoA dehydrogenase: A6A40_19740; acyl-CoA dehydrogenase: A6A40_14000, A6A40_20730.
  Phenyllactate <=> Phenylpyruvate. Phenyllactate + NAD+ <=> Phenylpyruvate + NADH + H+ (R01370, EC 1.1.1.237). Catalysed by hydroxycarboxylate dehydrogenase B: A6A40_15480.
  Phenyllactate <=> Phenylpyruvate. Phenyllactate + NADP+ <=> Phenylpyruvate + NADPH + H+ (R01371, EC 1.1.1.237). Catalysed by hydroxycarboxylate dehydrogenase B: A6A40_15480.
  alpha-D-Glucose <=> beta-D-Glucose (R01602, EC 5.1.3.3). Catalysed by aldose 1-epimerase: A6A40_04880, A6A40_14195, A6A40_20705.
  beta-D-Glucose <=> beta-D-Glucose 6-phosphate. ATP + beta-D-Glucose <=> ADP + beta-D-Glucose 6-phosphate (R01600, EC 2.7.1.2). Catalysed by glucokinase: A6A40_00645.
  Apo-[acyl-carrier protein] <=> Acyl-carrier protein. CoA + Apo-[acyl-carrier protein] <=> Adenosine 3',5'-bisphosphate + Acyl-carrier protein (R01625, EC 2.7.8.7). Catalysed by holo-[acyl-carrier protein] synthase: A6A40_06420.
  alpha-D-Glucose <=> alpha-D-Glucose 6-phosphate. ATP + alpha-D-Glucose <=> ADP + alpha-D-Glucose 6-phosphate (R01786, EC 2.7.1.2). Catalysed by glucokinase: A6A40_00645.
  N-Acetylornithine <=> N-Acetyl-L-glutamate 5-semialdehyde. N-Acetylornithine + 2-Oxoglutarate <=> N-Acetyl-L-glutamate 5-semialdehyde + L-Glutamate (R02283, EC 2.6.1.11). Catalysed by acetylornithine/N-succinyldiaminopimelate aminotransferase: A6A40_01085.
  Prunasin <=> Mandelonitrile. Prunasin + H2O <=> Mandelonitrile + D-Glucose (R02558, EC 3.2.1.21). Catalysed by beta-glucosidase: A6A40_13925, A6A40_14025, A6A40_27110, A6A40_27955.
  (R,R)-Butane-2,3-diol <=> (R)-Acetoin. (R,R)-Butane-2,3-diol + NAD+ <=> (R)-Acetoin + NADH + H+ (R02946, EC 1.1.1.4). Catalysed by (R,R)-butanediol dehydrogenase / meso-butanediol dehydrogenase / diacetyl reductase: A6A40_03030; meso-butanediol dehydrogenase / (S,S)-butanediol dehydrogenase / diacetyl reductase: A6A40_03035; alcohol / (R,R)-butanediol / aldehyde dehydrogenase: A6A40_21240.
  Prunasin <=> Amygdalin. Prunasin + D-Glucose <=> Amygdalin + H2O (R02985, EC 3.2.1.21). Catalysed by beta-glucosidase: A6A40_13925, A6A40_14025, A6A40_27110, A6A40_27955.
  (S)-3-Hydroxybutanoyl-CoA <=> Crotonoyl-CoA. (S)-3-Hydroxybutanoyl-CoA <=> Crotonoyl-CoA + H2O (R03026, EC 4.2.1.17). Catalysed by enoyl-CoA hydratase: A6A40_14595.
  (S)-2-Methylbutanoyl-CoA <=> 2-Methylbut-2-enoyl-CoA. (S)-2-Methylbutanoyl-CoA + Acceptor <=> 2-Methylbut-2-enoyl-CoA + Reduced acceptor (R03172, EC 1.3.8.1, 1.3.8.7). Catalysed by butyryl-CoA dehydrogenase: A6A40_19740; acyl-CoA dehydrogenase: A6A40_14000, A6A40_20730.
  (R)-3-(4-Hydroxyphenyl)lactate <=> 3-(4-Hydroxyphenyl)pyruvate. (R)-3-(4-Hydroxyphenyl)lactate + NAD+ <=> 3-(4-Hydroxyphenyl)pyruvate + NADH + H+ (R03337, EC 1.1.1.237). Catalysed by hydroxycarboxylate dehydrogenase B: A6A40_15480.
  (R)-3-(4-Hydroxyphenyl)lactate <=> 3-(4-Hydroxyphenyl)pyruvate. (R)-3-(4-Hydroxyphenyl)lactate + NADP+ <=> 3-(4-Hydroxyphenyl)pyruvate + NADPH + H+ (R03339, EC 1.1.1.237). Catalysed by hydroxycarboxylate dehydrogenase B: A6A40_15480.
  (S,S)-Butane-2,3-diol <=> (S)-Acetoin. (S,S)-Butane-2,3-diol + NAD+ <=> (S)-Acetoin + NADH + H+ (R03707, EC 1.1.1.76). Catalysed by meso-butanediol dehydrogenase / (S,S)-butanediol dehydrogenase / diacetyl reductase: A6A40_03035.
  5-Phosphoribosylamine <=> 5'-Phosphoribosylglycinamide. ATP + 5-Phosphoribosylamine + Glycine <=> ADP + Orthophosphate + 5'-Phosphoribosylglycinamide (R04144, EC 6.3.4.13). Catalysed by phosphoribosylamine---glycine ligase: A6A40_08030.
  5'-Phosphoribosylglycinamide <=> 5'-Phosphoribosyl-N-formylglycinamide. 10-Formyltetrahydrofolate + 5'-Phosphoribosylglycinamide <=> Tetrahydrofolate + 5'-Phosphoribosyl-N-formylglycinamide (R04325, EC 2.1.2.2). Catalysed by phosphoribosylglycinamide formyltransferase 1: A6A40_05895.
  5'-Phosphoribosyl-N-formylglycinamide <=> 2-(Formamido)-N1-(5'-phosphoribosyl)acetamidine. ATP + 5'-Phosphoribosyl-N-formylglycinamide + L-Glutamine + H2O <=> ADP + Orthophosphate + 2-(Formamido)-N1-(5'-phosphoribosyl)acetamidine + L-Glutamate (R04463, EC 6.3.5.3). Catalysed by phosphoribosylformylglycinamidine synthase subunit PurS: A6A40_02110; phosphoribosylformylglycinamidine synthase subunit PurQ / glutaminase: A6A40_09230; phosphoribosylformylglycinamidine synthase subunit PurL: A6A40_09235.
  2-(Formamido)-N1-(5'-phosphoribosyl)acetamidine <=> Aminoimidazole ribotide. ATP + 2-(Formamido)-N1-(5'-phosphoribosyl)acetamidine <=> ADP + Orthophosphate + Aminoimidazole ribotide (R04208, EC 6.3.3.1). Catalysed by phosphoribosylformylglycinamidine cyclo-ligase: A6A40_05890.
  Aminoimidazole ribotide <=> 5-Carboxyamino-1-(5-phospho-D-ribosyl)imidazole. ATP + Aminoimidazole ribotide + HCO3- <=> ADP + Orthophosphate + 5-Carboxyamino-1-(5-phospho-D-ribosyl)imidazole (R07404, EC 6.3.4.18). Catalysed by 5-(carboxyamino)imidazole ribonucleotide synthase: A6A40_06080.
  5-Carboxyamino-1-(5-phospho-D-ribosyl)imidazole <=> 1-(5-Phospho-D-ribosyl)-5-amino-4-imidazolecarboxylate (R07405, EC 5.4.99.18). Catalysed by 5-(carboxyamino)imidazole ribonucleotide mutase: purE (A6A40_06075).
  1-(5-Phospho-D-ribosyl)-5-amino-4-imidazolecarboxylate <=> 1-(5'-Phosphoribosyl)-5-amino-4-(N-succinocarboxamide)-imidazole. ATP + 1-(5-Phospho-D-ribosyl)-5-amino-4-imidazolecarboxylate + L-Aspartate <=> ADP + Orthophosphate + 1-(5'-Phosphoribosyl)-5-amino-4-(N-succinocarboxamide)-imidazole (R04591, EC 6.3.2.6). Catalysed by phosphoribosylaminoimidazole-succinocarboxamide synthase: A6A40_02105, A6A40_27040.
  1-(5'-Phosphoribosyl)-5-amino-4-(N-succinocarboxamide)-imidazole <=> 1-(5'-Phosphoribosyl)-5-amino-4-imidazolecarboxamide. 1-(5'-Phosphoribosyl)-5-amino-4-(N-succinocarboxamide)-imidazole <=> Fumarate + 1-(5'-Phosphoribosyl)-5-amino-4-imidazolecarboxamide (R04559, EC 4.3.2.2). Catalysed by adenylosuccinate lyase: A6A40_02275.
  1-(5'-Phosphoribosyl)-5-amino-4-imidazolecarboxamide <=> 1-(5'-Phosphoribosyl)-5-formamido-4-imidazolecarboxamide. 10-Formyltetrahydrofolate + 1-(5'-Phosphoribosyl)-5-amino-4-imidazolecarboxamide <=> Tetrahydrofolate + 1-(5'-Phosphoribosyl)-5-formamido-4-imidazolecarboxamide (R04560, EC 2.1.2.3). Catalysed by phosphoribosylaminoimidazolecarboxamide formyltransferase / IMP cyclohydrolase: purH.
  5'-Phosphoribosylglycinamide <=> 5'-Phosphoribosyl-N-formylglycinamide. Formate + ATP + 5'-Phosphoribosylglycinamide <=> ADP + Orthophosphate + 5'-Phosphoribosyl-N-formylglycinamide (R06974, EC 6.3.1.21). Catalysed by phosphoribosylglycinamide formyltransferase 2: purT (A6A40_29495).
  (2S,3S)-3-Hydroxy-2-methylbutanoyl-CoA <=> 2-Methylbut-2-enoyl-CoA. (2S,3S)-3-Hydroxy-2-methylbutanoyl-CoA <=> 2-Methylbut-2-enoyl-CoA + H2O (R04204, EC 4.2.1.17). Catalysed by enoyl-CoA hydratase: A6A40_14595.
  2-Octaprenyl-6-methoxy-1,4-benzoquinone <=> 2-Octaprenyl-3-methyl-6-methoxy-1,4-benzoquinone. 2-Octaprenyl-6-methoxy-1,4-benzoquinone + S-Adenosyl-L-methionine <=> 2-Octaprenyl-3-methyl-6-methoxy-1,4-benzoquinone + S-Adenosyl-L-homocysteine (R04990). Catalysed by demethylmenaquinone methyltransferase / 2-methoxy-6-polyprenyl-1,4-benzoquinol methylase: ubiE.
  Ethanol <=> Acetaldehyde. Ethanol + 2 Ferricytochrome c <=> 2 Ferrocytochrome c + Acetaldehyde + 2 H+ (R05198, EC 1.1.2.8). Catalysed by alcohol dehydrogenase (cytochrome c): A6A40_15105, A6A40_16860.
  2-Octaprenyl-3-methyl-5-hydroxy-6-methoxy-1,4-benzoquinone <=> Ubiquinone-8. 2-Octaprenyl-3-methyl-5-hydroxy-6-methoxy-1,4-benzoquinone + S-Adenosyl-L-methionine <=> Ubiquinone-8 + S-Adenosyl-L-homocysteine (R05614, EC 2.1.1.64). Catalysed by 2-polyprenyl-6-hydroxyphenyl methylase / 3-demethylubiquinone-9 3-methyltransferase: A6A40_11445.
  meso-2,3-Butanediol <=> (S)-Acetoin. meso-2,3-Butanediol + NAD+ <=> (S)-Acetoin + NADH + H+ (R10504, EC 1.1.1.-). Catalysed by (R,R)-butanediol dehydrogenase / meso-butanediol dehydrogenase / diacetyl reductase: A6A40_03030.
  meso-2,3-Butanediol <=> (R)-Acetoin. meso-2,3-Butanediol + NAD+ <=> (R)-Acetoin + NADH + H+ (R10505, EC 1.1.1.-). Catalysed by meso-butanediol dehydrogenase / (S,S)-butanediol dehydrogenase / diacetyl reductase: A6A40_03035.
  UDP-glucose <=> D-Glucose 1-phosphate. UTP + D-Glucose 1-phosphate <=> Diphosphate + UDP-glucose (R00289, EC 2.7.7.9). Catalysed by UTP--glucose-1-phosphate uridylyltransferase: galU (A6A40_26290).
  D-Fructose <=> D-Fructose 6-phosphate. ATP + D-Fructose <=> ADP + D-Fructose 6-phosphate (R00760, EC 2.7.1.4). Catalysed by fructokinase: A6A40_01645, A6A40_13315.
  Sucrose <=> D-Fructose. Sucrose + H2O <=> D-Fructose + D-Glucose (R00801, EC 3.2.1.20). Catalysed by alpha-glucosidase: A6A40_20410, A6A40_22810.
  UDP-glucose <=> alpha,alpha'-Trehalose 6-phosphate. UDP-glucose + alpha-D-Glucose 6-phosphate <=> UDP + alpha,alpha'-Trehalose 6-phosphate (R02737, EC 2.4.1.15). Catalysed by trehalose 6-phosphate synthase: otsA (A6A40_00650).
  alpha,alpha'-Trehalose 6-phosphate <=> alpha,alpha-Trehalose. alpha,alpha'-Trehalose 6-phosphate + H2O <=> alpha,alpha-Trehalose + Orthophosphate (R02778, EC 3.1.3.12). Catalysed by trehalose 6-phosphate phosphatase: otsB (A6A40_01635).
  Enzyme N6-(dihydrolipoyl)lysine + NAD+ <=> Enzyme N6-(lipoyl)lysine + NADH + H+ (R07618, EC 1.8.1.4). Catalysed by dihydrolipoyl dehydrogenase: A6A40_10385.

[Other genes on the map]
  A6A40_00705: pyruvate, phosphate dikinase [K01006; EC 2.7.9.1]
  A6A40_21685: pyruvate, phosphate dikinase [K01006; EC 2.7.9.1]
  A6A40_03640: phosphate acyltransferase PlsX [K03621; EC 2.3.1.274]
  aguB (A6A40_05795): N-carbamoylputrescine amidase [K12251; EC 3.5.1.53]
  A6A40_17890: hypothetical protein [K24843]

[Modules complete in this genome]
  Valine/isoleucine biosynthesis, pyruvate => valine / 2-oxobutanoate => isoleucine (M00019)
  Cysteine biosynthesis, serine => cysteine (M00021)
  Shikimate pathway, phosphoenolpyruvate + erythrose-4P => chorismate (M00022)
  Tryptophan biosynthesis, chorismate => tryptophan (M00023)
  Phenylalanine biosynthesis, chorismate => phenylpyruvate => phenylalanine (M00024)
  Histidine biosynthesis, PRPP => histidine (M00026)
  Glyoxylate cycle (M00012)
  Threonine biosynthesis, aspartate => homoserine => threonine (M00018)
  Trehalose biosynthesis, D-glucose-1P => trehalose (M00565)
  Leucine biosynthesis, 2-oxoisovalerate => 2-oxoisocaproate (M00432)
  dTDP-L-Rha biosynthesis, Glc-1P => dTDP-L-Rha (M00793)
